KBase model GCF_000012805.1: Histidine metabolism
Organism: Nitrosococcus oceani ATCC 19707
11 reactions and 15 genes.
The model file names no subsystems; reactions are grouped by the subsystem or pathway that their identifiers have in BiGG, VMH, KEGG or MetaCyc, so a group may be only a fragment of its pathway.

- 2-Oxoglutarate + L-histidinol-phosphate ⇌ L-Glutamate + imidazole acetol-phosphate in the cytosol. 5-Amino-2-oxopentanoate:2-oxoglutarate aminotransferase (EC 2.6.1.9), encoded by NOC_RS14735 and NOC_RS01095. KEGG R03243.
- ATP + PRPP → PPi + H+ + Phosphoribosyl-ATP in the cytosol. 1-(5-phospho-D-ribosyl)-ATP:diphosphate phospho-alpha-D-ribosyl-transferase (EC 2.4.2.17), encoded by NOC_RS14745 or NOC_RS13760. KEGG R01071.
- H2O + Phosphoribosyl-ATP → PPi + 2 H+ + Phosphoribosyl-AMP in the cytosol. Phosphoribosyl-ATP pyrophosphohydrolase (EC 3.6.1.31), encoded by NOC_RS16170 and NOC_RS16175. KEGG R04035.
- H2O + Phosphoribosyl-AMP ⇌ phosphoribosylformiminoaicar-phosphate in the cytosol. 1-(5-phospho-D-ribosyl)-AMP 1,6-hydrolase (EC 3.5.4.19), encoded by NOC_RS16170 and NOC_RS16175. KEGG R04037.
- H+ + phosphoribosylformiminoaicar-phosphate ⇌ phosphoribulosylformimino-AICAR-phosphate in the cytosol. N-(5'-Phospho-D-ribosylformimino)-5-amino-1- (5''-phospho-D-ribosyl)-4-imidazolecarboxamide ketol-isomerase (EC 5.3.1.16), encoded by NOC_RS16160. KEGG R04640.
- L-Glutamine + phosphoribulosylformimino-AICAR-phosphate → L-Glutamate + 2 H+ + D-erythro-imidazol-glycerol-phosphate + AICAR in the cytosol. Imidazole-glycerol-3-phosphate synthase (EC 2.4.2.-, 4.1.3.-, 4.3.2.10), encoded by NOC_RS16155 and NOC_RS16165. KEGG R04558.
- D-erythro-imidazol-glycerol-phosphate → H2O + imidazole acetol-phosphate in the cytosol. D-erythro-1-(Imidazol-4-yl)glycerol 3-phosphate hydro-lyase (EC 4.2.1.19), encoded by NOC_RS16150. KEGG R03457.
- H2O + L-histidinol-phosphate → Phosphate + L-Histidinol in the cytosol. L-Histidinol-phosphate phosphohydrolase (EC 3.1.3.15), encoded by NOC_RS02095. KEGG R03013.
- NAD + L-Histidinol ⇌ NADH + H+ + L-Histidinal in the cytosol. L-Histidinol:NAD+ oxidoreductase (EC 1.1.1.23), encoded by NOC_RS14740. KEGG R03012.
- H2O + NAD + L-Histidinal → NADH + 2 H+ + L-Histidine in the cytosol. L-Histidinal:NAD+ oxidoreductase (EC 1.1.1.23), encoded by NOC_RS14740. KEGG R01163.
- H2O + NAD + Imidazole acetaldehyde → NADH + 2 H+ + 4-Imidazoleacetate in the cytosol. Imidazole acetaldehyde:NAD+ oxidoreductase (EC 1.2.1.3), encoded by NOC_RS15430 and NOC_RS03755 and NOC_RS13860. KEGG R04065.

Genes: NOC_RS14735, NOC_RS01095, NOC_RS14745, NOC_RS13760, NOC_RS02095, NOC_RS14740, NOC_RS16170, NOC_RS16175, NOC_RS16160, NOC_RS16155, NOC_RS16165, NOC_RS15430, NOC_RS03755, NOC_RS13860, NOC_RS16150